One subsystem of AGORA 1.03 Lactobacillus acidophilus ATCC 4796, a genome-scale metabolic model of Lactobacillus acidophilus ATCC 4796: 117 reactions and 103 genes.

1. Acetaldehyde Reversible Transport
   acetaldehyde [extracellular space] <=> acetaldehyde [cytosol]

2. N-Acetyl-D-glucosamine transport via PEP:Pyr PTS
   N-acetyl-D-glucosamine [extracellular space] + Phosphoenolpyruvate [cytosol] => N-acetyl-D-glucosamine 6-phosphate(2-) [cytosol] + pyruvate [cytosol]
   Genes: 525306.3.peg.292 and 525306.3.peg.320 and 525306.3.peg.321

3. Acetate Reversible Transport via Proton Symport
   acetate [extracellular space] + proton [extracellular space] <=> acetate [cytosol] + proton [cytosol]

4. L-alanyl-L-aspartate transport via ABC system
   L-alanyl-L-aspartate [extracellular space] + ATP [cytosol] + Water [cytosol] => ADP [cytosol] + L-alanyl-L-aspartate [cytosol] + proton [cytosol] + hydrogenphosphate [cytosol]
   Genes: (525306.3.peg.1000 and 525306.3.peg.1001 and 525306.3.peg.996 and 525306.3.peg.997 and 525306.3.peg.998) or (525306.3.peg.1040 and 525306.3.peg.1041) or 525306.3.peg.1091 or (525306.3.peg.1287 and 525306.3.peg.1288 and 525306.3.peg.1291 and 525306.3.peg.1292 and 525306.3.peg.1293) or (525306.3.peg.1601 and 525306.3.peg.1603 and 525306.3.peg.1604) or 525306.3.peg.1882 or 525306.3.peg.914

5. L-alanyl-L-glutamine transport via ABC system
   L-alanyl-L-glutamine [extracellular space] + ATP [cytosol] + Water [cytosol] => ADP [cytosol] + L-alanyl-L-glutamine [cytosol] + proton [cytosol] + hydrogenphosphate [cytosol]
   Genes: (525306.3.peg.1000 and 525306.3.peg.1001 and 525306.3.peg.996 and 525306.3.peg.997 and 525306.3.peg.998) or (525306.3.peg.1040 and 525306.3.peg.1041) or 525306.3.peg.1091 or (525306.3.peg.1287 and 525306.3.peg.1288 and 525306.3.peg.1291 and 525306.3.peg.1292 and 525306.3.peg.1293) or (525306.3.peg.1601 and 525306.3.peg.1603 and 525306.3.peg.1604) or 525306.3.peg.1882 or 525306.3.peg.914

6. L-alanyl-L-glutamate transport via ABC system
   L-alanyl-L-glutamate [extracellular space] + ATP [cytosol] + Water [cytosol] => ADP [cytosol] + L-alanyl-L-glutamate [cytosol] + proton [cytosol] + hydrogenphosphate [cytosol]
   Genes: (525306.3.peg.1000 and 525306.3.peg.1001 and 525306.3.peg.996 and 525306.3.peg.997 and 525306.3.peg.998) or (525306.3.peg.1040 and 525306.3.peg.1041) or 525306.3.peg.1091 or (525306.3.peg.1287 and 525306.3.peg.1288 and 525306.3.peg.1291 and 525306.3.peg.1292 and 525306.3.peg.1293) or (525306.3.peg.1601 and 525306.3.peg.1603 and 525306.3.peg.1604) or 525306.3.peg.1882 or 525306.3.peg.914

7. L-alanylglycine transport via ABC system
   L-alanylglycine [extracellular space] + ATP [cytosol] + Water [cytosol] => ADP [cytosol] + L-alanylglycine [cytosol] + proton [cytosol] + hydrogenphosphate [cytosol]
   Genes: (525306.3.peg.1000 and 525306.3.peg.1001 and 525306.3.peg.996 and 525306.3.peg.997 and 525306.3.peg.998) or (525306.3.peg.1040 and 525306.3.peg.1041) or 525306.3.peg.1091 or (525306.3.peg.1287 and 525306.3.peg.1288 and 525306.3.peg.1291 and 525306.3.peg.1292 and 525306.3.peg.1293) or (525306.3.peg.1601 and 525306.3.peg.1603 and 525306.3.peg.1604) or 525306.3.peg.1882 or 525306.3.peg.914

8. L-alanyl-L-histidine transport via ABC system
   L-alanyl-L-histidine [extracellular space] + ATP [cytosol] + Water [cytosol] => ADP [cytosol] + L-alanyl-L-histidine [cytosol] + proton [cytosol] + hydrogenphosphate [cytosol]
   Genes: (525306.3.peg.1000 and 525306.3.peg.1001 and 525306.3.peg.996 and 525306.3.peg.997 and 525306.3.peg.998) or (525306.3.peg.1040 and 525306.3.peg.1041) or 525306.3.peg.1091 or (525306.3.peg.1287 and 525306.3.peg.1288 and 525306.3.peg.1291 and 525306.3.peg.1292 and 525306.3.peg.1293) or (525306.3.peg.1601 and 525306.3.peg.1603 and 525306.3.peg.1604) or 525306.3.peg.1882 or 525306.3.peg.914

9. L-alanyl-L-leucine transport via ABC system
   L-alanyl-L-leucine [extracellular space] + ATP [cytosol] + Water [cytosol] => ADP [cytosol] + L-alanyl-L-leucine [cytosol] + proton [cytosol] + hydrogenphosphate [cytosol]
   Genes: (525306.3.peg.1000 and 525306.3.peg.1001 and 525306.3.peg.996 and 525306.3.peg.997 and 525306.3.peg.998) or (525306.3.peg.1040 and 525306.3.peg.1041) or 525306.3.peg.1091 or (525306.3.peg.1287 and 525306.3.peg.1288 and 525306.3.peg.1291 and 525306.3.peg.1292 and 525306.3.peg.1293) or (525306.3.peg.1601 and 525306.3.peg.1603 and 525306.3.peg.1604) or 525306.3.peg.1882 or 525306.3.peg.914

10. L-alanyl-L-threonine transport via ABC system
   L-alanyl-L-threonine [extracellular space] + ATP [cytosol] + Water [cytosol] => ADP [cytosol] + L-alanyl-L-threonine [cytosol] + proton [cytosol] + hydrogenphosphate [cytosol]
   Genes: (525306.3.peg.1000 and 525306.3.peg.1001 and 525306.3.peg.996 and 525306.3.peg.997 and 525306.3.peg.998) or (525306.3.peg.1040 and 525306.3.peg.1041) or 525306.3.peg.1091 or (525306.3.peg.1287 and 525306.3.peg.1288 and 525306.3.peg.1291 and 525306.3.peg.1292 and 525306.3.peg.1293) or (525306.3.peg.1601 and 525306.3.peg.1603 and 525306.3.peg.1604) or 525306.3.peg.1882 or 525306.3.peg.914

11. L-Alanine Reversible Transport via Proton Symport
   L-alanine [extracellular space] + proton [extracellular space] <=> L-alanine [cytosol] + proton [cytosol]

12. arbutin transport via PEP:Pyr PTS
   Arbutin [extracellular space] + Phosphoenolpyruvate [cytosol] => Arbutin 6-phosphate [cytosol] + pyruvate [cytosol]
   Genes: (525306.3.peg.101 and 525306.3.peg.320 and 525306.3.peg.321) or (525306.3.peg.101 and 525306.3.peg.320 and 525306.3.peg.321) or (525306.3.peg.101 and 525306.3.peg.320 and 525306.3.peg.321) or (525306.3.peg.1838 and 525306.3.peg.320 and 525306.3.peg.321) or (525306.3.peg.1838 and 525306.3.peg.320 and 525306.3.peg.321) or (525306.3.peg.1838 and 525306.3.peg.320 and 525306.3.peg.321) or (525306.3.peg.320 and 525306.3.peg.321 and 525306.3.peg.401) or (525306.3.peg.320 and 525306.3.peg.321 and 525306.3.peg.401) or (525306.3.peg.320 and 525306.3.peg.321 and 525306.3.peg.401) or (525306.3.peg.320 and 525306.3.peg.321 and 525306.3.peg.7) or (525306.3.peg.320 and 525306.3.peg.321 and 525306.3.peg.7) or (525306.3.peg.320 and 525306.3.peg.321 and 525306.3.peg.7)

13. L-arabinose transport via ABC system, EC 3.6.3.17
   L-arabinose [extracellular space] + ATP [cytosol] + Water [cytosol] => ADP [cytosol] + L-arabinose [cytosol] + proton [cytosol] + hydrogenphosphate [cytosol]
   Genes: (525306.3.peg.1133 and 525306.3.peg.1134 and 525306.3.peg.1135 and 525306.3.peg.1136 and 525306.3.peg.1137) or (525306.3.peg.190 and 525306.3.peg.191 and 525306.3.peg.192 and 525306.3.peg.194)

14. L-arganine reversible transport via proton symport
   L-argininium(1+) [extracellular space] + proton [extracellular space] <=> L-argininium(1+) [cytosol] + proton [cytosol]

15. L-asparagine reversible transport via proton symport
   L-asparagine [extracellular space] + proton [extracellular space] <=> L-asparagine [cytosol] + proton [cytosol]

16. L-aspartate reversible transport via proton symport
   L-aspartate(1-) [extracellular space] + proton [extracellular space] <=> L-aspartate(1-) [cytosol] + proton [cytosol]

17. calcium transport via ABC system, EC 3.6.3, 3.6.3.8
   ATP [cytosol] + calcium(2+) [extracellular space] + Water [cytosol] => ADP [cytosol] + calcium(2+) [cytosol] + proton [cytosol] + hydrogenphosphate [cytosol]

18. cadmium transport out via ABC system, EC 3.6.3.3, 3.6.3.46
   ATP [cytosol] + Cadmium [cytosol] + Water [cytosol] => ADP [cytosol] + Cadmium [extracellular space] + proton [cytosol] + hydrogenphosphate [cytosol]
   Genes: 525306.3.peg.1629 or 525306.3.peg.227

19. cadmium transport out via antiport, reversible
   Cadmium [cytosol] + proton [extracellular space] + potassium [extracellular space] <=> Cadmium [extracellular space] + proton [cytosol] + potassium [cytosol]
   Genes: 525306.3.peg.1429

20. potassium transport via uniport reversible (facilitated diffusion)
   potassium [extracellular space] <=> potassium [cytosol]
   Genes: 525306.3.peg.1514

21. potassium proton antiporter irreversible
   proton [extracellular space] + potassium [cytosol] => proton [cytosol] + potassium [extracellular space]
   Genes: 525306.3.peg.667 and 525306.3.peg.668

22. Zinc transport out via antiport
   proton [extracellular space] + potassium [extracellular space] + Zinc [cytosol] <=> proton [cytosol] + potassium [cytosol] + Zinc [extracellular space]
   Genes: 525306.3.peg.1429

23. zinc transport via ABC system, EC 3.6.3.5
   ATP [cytosol] + Water [cytosol] + Zinc [extracellular space] => ADP [cytosol] + proton [cytosol] + hydrogenphosphate [cytosol] + Zinc [cytosol]
   Genes: 525306.3.peg.1775 and 525306.3.peg.1776 and 525306.3.peg.1777

24. cellobiose transport via PEPPyr PTS
   cellobiose [extracellular space] + Phosphoenolpyruvate [cytosol] => 6-Phospho-beta-D-glucosyl-(1,4)-D-glucose [cytosol] + pyruvate [cytosol]
   Genes: 525306.3.peg.1059 and 525306.3.peg.1318 and 525306.3.peg.180 and 525306.3.peg.549 and 525306.3.peg.550 and 525306.3.peg.553 and 525306.3.peg.558

25. L-cysteinylglycine transport via ABC system
   ATP [cytosol] + L-cysteinylglycine [extracellular space] + Water [cytosol] => ADP [cytosol] + L-cysteinylglycine [cytosol] + proton [cytosol] + hydrogenphosphate [cytosol]
   Genes: (525306.3.peg.1000 and 525306.3.peg.1001 and 525306.3.peg.996 and 525306.3.peg.997 and 525306.3.peg.998) or (525306.3.peg.1040 and 525306.3.peg.1041) or 525306.3.peg.1091 or (525306.3.peg.1287 and 525306.3.peg.1288 and 525306.3.peg.1291 and 525306.3.peg.1292 and 525306.3.peg.1293) or (525306.3.peg.1601 and 525306.3.peg.1603 and 525306.3.peg.1604) or 525306.3.peg.1882 or 525306.3.peg.914

26. Cholesterol uptake (extracellular)
   cholesterol [extracellular space] => cholesterol [cytosol]

27. CO2 Transporter via Diffusion
   carbon dioxide [extracellular space] <=> carbon dioxide [cytosol]

28. Coprostanol export
   Coprostanol [cytosol] => Coprostanol [extracellular space]

29. L-cysteine reversible transport via proton symport
   L-cysteine [extracellular space] + proton [extracellular space] <=> L-cysteine [cytosol] + proton [cytosol]

30. Cobalt transport via ABC system
   ATP [cytosol] + Co2+ [extracellular space] + Water [cytosol] => ADP [cytosol] + Co2+ [cytosol] + proton [cytosol] + hydrogenphosphate [cytosol]

31. D-Alanine Transport via Proton Symport
   D-alanine [extracellular space] + proton [extracellular space] <=> D-alanine [cytosol] + proton [cytosol]
   Genes: 525306.3.peg.150 or 525306.3.peg.150 or 525306.3.peg.1653 or 525306.3.peg.1653

32. Dextrin uptake via ABC transporter
   ATP [cytosol] + Dextrin [extracellular space] + Water [cytosol] => ADP [cytosol] + Dextrin [cytosol] + proton [cytosol] + hydrogenphosphate [cytosol]

33. Deoxyribose transport via ABC system
   ATP [cytosol] + 2-deoxy-D-ribose [extracellular space] + Water [cytosol] => ADP [cytosol] + 2-deoxy-D-ribose [cytosol] + proton [cytosol] + hydrogenphosphate [cytosol]
   Genes: 525306.3.peg.10 and 525306.3.peg.11 and 525306.3.peg.13 and 525306.3.peg.14

34. d_Serine transport via proton symport
   proton [extracellular space] + D-serine [extracellular space] <=> proton [cytosol] + D-serine [cytosol]
   Genes: 525306.3.peg.150 or 525306.3.peg.1653

35. D-Lactate Transport via Proton Symport
   proton [extracellular space] + (R)-lactate [extracellular space] <=> proton [cytosol] + (R)-lactate [cytosol]

36. Ethanol Reversible Transport
   ethanol [extracellular space] <=> ethanol [cytosol]

37. iron (II) transport via ABC system
   ATP [cytosol] + Fe2+ [extracellular space] + Water [cytosol] => ADP [cytosol] + Fe2+ [cytosol] + proton [cytosol] + hydrogenphosphate [cytosol]

38. iron (III) transport via ABC system, EC 3.6.3.30
   ATP [cytosol] + Fe3+ [extracellular space] + Water [cytosol] => ADP [cytosol] + Fe3+ [cytosol] + proton [cytosol] + hydrogenphosphate [cytosol]

39. Folate transport via ECF transporter
   ATP [cytosol] + Folate [extracellular space] + Water [cytosol] => ADP [cytosol] + Folate [cytosol] + proton [cytosol] + hydrogenphosphate [cytosol]

40. formate transport via diffusion
   Formate [extracellular space] <=> Formate [cytosol]

41. D-fructose transport via PEP:Pyr PTS
   D-Fructose [extracellular space] + Phosphoenolpyruvate [cytosol] => D-Fructose 1-phosphate [cytosol] + pyruvate [cytosol]
   Genes: 525306.3.peg.1771 and 525306.3.peg.320 and 525306.3.peg.321

42. D-fructose transport in via proton symport reversible
   D-Fructose [extracellular space] + proton [extracellular space] <=> D-Fructose [cytosol] + proton [cytosol]

43. D-galactose transport via ABC system, EC 3.6.3.17
   ATP [cytosol] + D-Galactose [extracellular space] + Water [cytosol] => ADP [cytosol] + D-Galactose [cytosol] + proton [cytosol] + hydrogenphosphate [cytosol]

44. D-glucose transport via ABC system, EC 3.6.3.17
   ATP [cytosol] + D-glucose [extracellular space] + Water [cytosol] => ADP [cytosol] + D-glucose [cytosol] + proton [cytosol] + hydrogenphosphate [cytosol]
   Genes: (525306.3.peg.1133 and 525306.3.peg.1134 and 525306.3.peg.1135 and 525306.3.peg.1136 and 525306.3.peg.1137) or (525306.3.peg.190 and 525306.3.peg.191 and 525306.3.peg.192 and 525306.3.peg.194)

45. L-glutamine transport via ABC system, EC 3.6.3.21
   ATP [cytosol] + L-glutamine [extracellular space] + Water [cytosol] => ADP [cytosol] + L-glutamine [cytosol] + proton [cytosol] + hydrogenphosphate [cytosol]
   Genes: 525306.3.peg.257 or 525306.3.peg.264

46. L-glutamate transport via proton symport, reversible
   L-glutamate(1-) [extracellular space] + proton [extracellular space] <=> L-glutamate(1-) [cytosol] + proton [cytosol]

47. Glycyl-L-asparagine transport via ABC system
   ATP [cytosol] + Glycyl-L-asparagine [extracellular space] + Water [cytosol] => ADP [cytosol] + Glycyl-L-asparagine [cytosol] + proton [cytosol] + hydrogenphosphate [cytosol]
   Genes: (525306.3.peg.1000 and 525306.3.peg.1001 and 525306.3.peg.996 and 525306.3.peg.997 and 525306.3.peg.998) or (525306.3.peg.1040 and 525306.3.peg.1041) or 525306.3.peg.1091 or (525306.3.peg.1287 and 525306.3.peg.1288 and 525306.3.peg.1291 and 525306.3.peg.1292 and 525306.3.peg.1293) or (525306.3.peg.1601 and 525306.3.peg.1603 and 525306.3.peg.1604) or 525306.3.peg.1882 or 525306.3.peg.914

48. Glycyl-L-aspartate transport via ABC system
   ATP [cytosol] + Glycyl-L-aspartate [extracellular space] + Water [cytosol] => ADP [cytosol] + Glycyl-L-aspartate [cytosol] + proton [cytosol] + hydrogenphosphate [cytosol]
   Genes: (525306.3.peg.1000 and 525306.3.peg.1001 and 525306.3.peg.996 and 525306.3.peg.997 and 525306.3.peg.998) or (525306.3.peg.1040 and 525306.3.peg.1041) or 525306.3.peg.1091 or (525306.3.peg.1287 and 525306.3.peg.1288 and 525306.3.peg.1291 and 525306.3.peg.1292 and 525306.3.peg.1293) or (525306.3.peg.1601 and 525306.3.peg.1603 and 525306.3.peg.1604) or 525306.3.peg.1882 or 525306.3.peg.914

49. sn-Glycerol 3-phosphate transport via ABC system, EC 3.6.3.20
   ATP [cytosol] + Glycerol 3-phosphate [extracellular space] + Water [cytosol] => ADP [cytosol] + Glycerol 3-phosphate [cytosol] + proton [cytosol] + hydrogenphosphate [cytosol]
   Genes: (525306.3.peg.1902 and 525306.3.peg.1903 and 525306.3.peg.1905 and 525306.3.peg.1907) or 525306.3.peg.269

50. Gly-Cys ABC transporter
   ATP [cytosol] + Gly-Cys [extracellular space] + Water [cytosol] => ADP [cytosol] + Gly-Cys [cytosol] + proton [cytosol] + hydrogenphosphate [cytosol]
   Genes: (525306.3.peg.1000 and 525306.3.peg.1001 and 525306.3.peg.996 and 525306.3.peg.997 and 525306.3.peg.998) or (525306.3.peg.1040 and 525306.3.peg.1041) or 525306.3.peg.1091 or (525306.3.peg.1287 and 525306.3.peg.1288 and 525306.3.peg.1291 and 525306.3.peg.1292 and 525306.3.peg.1293) or (525306.3.peg.1601 and 525306.3.peg.1603 and 525306.3.peg.1604) or 525306.3.peg.1882 or 525306.3.peg.914

51. Glycerol Transport via Channel
   Glycerol [cytosol] <=> Glycerol [extracellular space]
   Genes: 525306.3.peg.1130

52. Glycyl-L-glutamine transport via ABC system
   ATP [cytosol] + Glycyl-L-glutamine [extracellular space] + Water [cytosol] => ADP [cytosol] + Glycyl-L-glutamine [cytosol] + proton [cytosol] + hydrogenphosphate [cytosol]
   Genes: (525306.3.peg.1000 and 525306.3.peg.1001 and 525306.3.peg.996 and 525306.3.peg.997 and 525306.3.peg.998) or (525306.3.peg.1040 and 525306.3.peg.1041) or 525306.3.peg.1091 or (525306.3.peg.1287 and 525306.3.peg.1288 and 525306.3.peg.1291 and 525306.3.peg.1292 and 525306.3.peg.1293) or (525306.3.peg.1601 and 525306.3.peg.1603 and 525306.3.peg.1604) or 525306.3.peg.1882 or 525306.3.peg.914

53. Glycyl-L-glutamate transport via ABC system
   ATP [cytosol] + Glycyl-L-glutamate [extracellular space] + Water [cytosol] => ADP [cytosol] + Glycyl-L-glutamate [cytosol] + proton [cytosol] + hydrogenphosphate [cytosol]
   Genes: (525306.3.peg.1000 and 525306.3.peg.1001 and 525306.3.peg.996 and 525306.3.peg.997 and 525306.3.peg.998) or (525306.3.peg.1040 and 525306.3.peg.1041) or 525306.3.peg.1091 or (525306.3.peg.1287 and 525306.3.peg.1288 and 525306.3.peg.1291 and 525306.3.peg.1292 and 525306.3.peg.1293) or (525306.3.peg.1601 and 525306.3.peg.1603 and 525306.3.peg.1604) or 525306.3.peg.1882 or 525306.3.peg.914

54. Transport of Glycylleucine by the Apical Pept1 Amino Acid Transporters
   Glycylleucine [extracellular space] + proton [extracellular space] => Glycylleucine [cytosol] + proton [cytosol]
   Genes: (525306.3.peg.1000 and 525306.3.peg.1001 and 525306.3.peg.996 and 525306.3.peg.997 and 525306.3.peg.998) or (525306.3.peg.1040 and 525306.3.peg.1041) or 525306.3.peg.1091 or (525306.3.peg.1287 and 525306.3.peg.1288 and 525306.3.peg.1291 and 525306.3.peg.1292 and 525306.3.peg.1293) or (525306.3.peg.1601 and 525306.3.peg.1603 and 525306.3.peg.1604) or 525306.3.peg.1882 or 525306.3.peg.914

55. Glycyl-L-methionine transport via ABC system
   ATP [cytosol] + Glycyl-L-methionine [extracellular space] + Water [cytosol] => ADP [cytosol] + Glycyl-L-methionine [cytosol] + proton [cytosol] + hydrogenphosphate [cytosol]
   Genes: (525306.3.peg.1000 and 525306.3.peg.1001 and 525306.3.peg.996 and 525306.3.peg.997 and 525306.3.peg.998) or (525306.3.peg.1040 and 525306.3.peg.1041) or 525306.3.peg.1091 or (525306.3.peg.1287 and 525306.3.peg.1288 and 525306.3.peg.1291 and 525306.3.peg.1292 and 525306.3.peg.1293) or (525306.3.peg.1601 and 525306.3.peg.1603 and 525306.3.peg.1604) or 525306.3.peg.1882 or 525306.3.peg.914

56. Glycyl-L-phenylalanine transport via ABC system
   ATP [cytosol] + Glycylphenylalanine [extracellular space] + Water [cytosol] => ADP [cytosol] + Glycylphenylalanine [cytosol] + proton [cytosol] + hydrogenphosphate [cytosol]
   Genes: (525306.3.peg.1000 and 525306.3.peg.1001 and 525306.3.peg.996 and 525306.3.peg.997 and 525306.3.peg.998) or (525306.3.peg.1040 and 525306.3.peg.1041) or 525306.3.peg.1091 or (525306.3.peg.1287 and 525306.3.peg.1288 and 525306.3.peg.1291 and 525306.3.peg.1292 and 525306.3.peg.1293) or (525306.3.peg.1601 and 525306.3.peg.1603 and 525306.3.peg.1604) or 525306.3.peg.1882 or 525306.3.peg.914

57. Glycyl-L-proline transport via ABC system
   ATP [cytosol] + Glycylproline [extracellular space] + Water [cytosol] => ADP [cytosol] + Glycylproline [cytosol] + proton [cytosol] + hydrogenphosphate [cytosol]
   Genes: (525306.3.peg.1000 and 525306.3.peg.1001 and 525306.3.peg.996 and 525306.3.peg.997 and 525306.3.peg.998) or (525306.3.peg.1040 and 525306.3.peg.1041) or 525306.3.peg.1091 or (525306.3.peg.1287 and 525306.3.peg.1288 and 525306.3.peg.1291 and 525306.3.peg.1292 and 525306.3.peg.1293) or (525306.3.peg.1601 and 525306.3.peg.1603 and 525306.3.peg.1604) or 525306.3.peg.1882 or 525306.3.peg.914

58. Glycyl-L-tyrosine transport via ABC system
   ATP [cytosol] + Glycyl-L-tyrosine [extracellular space] + Water [cytosol] => ADP [cytosol] + Glycyl-L-tyrosine [cytosol] + proton [cytosol] + hydrogenphosphate [cytosol]
   Genes: (525306.3.peg.1000 and 525306.3.peg.1001 and 525306.3.peg.996 and 525306.3.peg.997 and 525306.3.peg.998) or (525306.3.peg.1040 and 525306.3.peg.1041) or 525306.3.peg.1091 or (525306.3.peg.1287 and 525306.3.peg.1288 and 525306.3.peg.1291 and 525306.3.peg.1292 and 525306.3.peg.1293) or (525306.3.peg.1601 and 525306.3.peg.1603 and 525306.3.peg.1604) or 525306.3.peg.1882 or 525306.3.peg.914

59. Glycine Reversible Transport via Proton Symport
   Glycine [extracellular space] + proton [extracellular space] <=> Glycine [cytosol] + proton [cytosol]
   Genes: 525306.3.peg.150 or 525306.3.peg.1653

60. H2O Transport via Diffusion
   Water [extracellular space] <=> Water [cytosol]

61. Mercury (Hg+2) ABC transporter
   ATP [cytosol] + Water [cytosol] + Hg2+ [cytosol] => ADP [cytosol] + proton [cytosol] + Hg2+ [extracellular space] + hydrogenphosphate [cytosol]
   Genes: 525306.3.peg.1629 or 525306.3.peg.227

62. L-histidine reversible transport via proton symport
   proton [extracellular space] + L-histidine [extracellular space] <=> proton [cytosol] + L-histidine [cytosol]

63. Hypoxanthine Transport
   Hypoxanthine [extracellular space] <=> Hypoxanthine [cytosol]
   Genes: 525306.3.peg.1602 and 525306.3.peg.1606 and 525306.3.peg.1608

64. L-isoleucine reversible transport via proton symport
   proton [extracellular space] + L-isoleucine [extracellular space] <=> proton [cytosol] + L-isoleucine [cytosol]
   Genes: 525306.3.peg.738 or 525306.3.peg.921

65. lactose transport via ABC system (import)
   ATP [cytosol] + Water [cytosol] + Lactose [extracellular space] => ADP [cytosol] + proton [cytosol] + Lactose [cytosol] + hydrogenphosphate [cytosol]

66. L-leucine reversible transport via proton symport
   proton [extracellular space] + L-leucine [extracellular space] <=> proton [cytosol] + L-leucine [cytosol]
   Genes: 525306.3.peg.738 or 525306.3.peg.921

67. L-lysine reversible transport via proton symport
   proton [extracellular space] + L-lysinium(1+) [extracellular space] <=> proton [cytosol] + L-lysinium(1+) [cytosol]

68. L-Lactate Reversible Transport via Proton Symport
   proton [extracellular space] + (S)-lactate [extracellular space] <=> proton [cytosol] + (S)-lactate [cytosol]
   Genes: 525306.3.peg.1779

69. maltohexaose transport via ABC system
   ATP [cytosol] + Water [cytosol] + Maltohexaose [extracellular space] => ADP [cytosol] + proton [cytosol] + Maltohexaose [cytosol] + hydrogenphosphate [cytosol]
   Genes: 525306.3.peg.1690 and 525306.3.peg.1691 and 525306.3.peg.1692 and 525306.3.peg.1693

70. Maltotriose transport via ABC system, EC 3.6.3
   ATP [cytosol] + Water [cytosol] + maltotriose [extracellular space] => ADP [cytosol] + proton [cytosol] + maltotriose [cytosol] + hydrogenphosphate [cytosol]
   Genes: 525306.3.peg.1690 and 525306.3.peg.1691 and 525306.3.peg.1692 and 525306.3.peg.1693

71. maltose transport via ABC system, EC 3.6.3.19
   ATP [cytosol] + Water [cytosol] + Maltose [extracellular space] => ADP [cytosol] + proton [cytosol] + Maltose [cytosol] + hydrogenphosphate [cytosol]
   Genes: (525306.3.peg.1133 and 525306.3.peg.1134 and 525306.3.peg.1135 and 525306.3.peg.1136 and 525306.3.peg.1137) or (525306.3.peg.1690 and 525306.3.peg.1691 and 525306.3.peg.1692 and 525306.3.peg.1693) or (525306.3.peg.190 and 525306.3.peg.191 and 525306.3.peg.192 and 525306.3.peg.194)

72. mannotriose transport via ABC transporter
   ATP [cytosol] + Water [cytosol] + mannotriose (beta-1,4) [extracellular space] => ADP [cytosol] + proton [cytosol] + mannotriose (beta-1,4) [cytosol] + hydrogenphosphate [cytosol]

73. mannose transport via ABC transporter
   ATP [cytosol] + Water [cytosol] + D-Mannose [extracellular space] => ADP [cytosol] + proton [cytosol] + D-Mannose [cytosol] + hydrogenphosphate [cytosol]

74. D-mannose transport via PEP:Pyr PTS
   D-Mannose [extracellular space] + Phosphoenolpyruvate [cytosol] => D-Mannose 6-phosphate [cytosol] + pyruvate [cytosol]
   Genes: 525306.3.peg.1 and 525306.3.peg.2 and 525306.3.peg.3 and 525306.3.peg.320 and 525306.3.peg.321

75. L-methionyl-L-alanine transport via ABC system
   ATP [cytosol] + Water [cytosol] + L-methionyl-L-alanine [extracellular space] => ADP [cytosol] + proton [cytosol] + L-methionyl-L-alanine [cytosol] + hydrogenphosphate [cytosol]
   Genes: (525306.3.peg.1000 and 525306.3.peg.1001 and 525306.3.peg.996 and 525306.3.peg.997 and 525306.3.peg.998) or (525306.3.peg.1040 and 525306.3.peg.1041) or 525306.3.peg.1091 or (525306.3.peg.1287 and 525306.3.peg.1288 and 525306.3.peg.1291 and 525306.3.peg.1292 and 525306.3.peg.1293) or (525306.3.peg.1601 and 525306.3.peg.1603 and 525306.3.peg.1604) or 525306.3.peg.1882 or 525306.3.peg.914

76. D-methionine transport via ABC system
   ATP [cytosol] + Water [cytosol] + D-Methionine [extracellular space] => ADP [cytosol] + proton [cytosol] + D-Methionine [cytosol] + hydrogenphosphate [cytosol]
   Genes: 525306.3.peg.1086 and 525306.3.peg.578 and 525306.3.peg.580

77. L-methionine S-oxide transport via ABC system
   ATP [cytosol] + Water [cytosol] + L-Methionine Sulfoxide [extracellular space] => ADP [cytosol] + proton [cytosol] + L-Methionine Sulfoxide [cytosol] + hydrogenphosphate [cytosol]
   Genes: 525306.3.peg.1086 and 525306.3.peg.578 and 525306.3.peg.580

78. L-methionine-S-oxide reductase, reversible
   L-Methionine Sulfoxide + Reduced thioredoxin <=> Water + L-methionine + Oxidized thioredoxin  (cytosol)
   Genes: 525306.3.peg.907

79. L-methionine R-oxide transport via ABC system
   ATP [cytosol] + Water [cytosol] + L-methionine-R-sulfoxide [extracellular space] => ADP [cytosol] + proton [cytosol] + L-methionine-R-sulfoxide [cytosol] + hydrogenphosphate [cytosol]
   Genes: 525306.3.peg.1086 and 525306.3.peg.578 and 525306.3.peg.580

80. L-methionine transport via ABC system
   ATP [cytosol] + Water [cytosol] + L-methionine [extracellular space] => ADP [cytosol] + proton [cytosol] + L-methionine [cytosol] + hydrogenphosphate [cytosol]
   Genes: 525306.3.peg.1086 and 525306.3.peg.578 and 525306.3.peg.580

81. magnesium transport via ABC system, EC 3.6.3.2
   ATP [cytosol] + Water [cytosol] + magnesium [extracellular space] => ADP [cytosol] + proton [cytosol] + magnesium [cytosol] + hydrogenphosphate [cytosol]

82. manganese transport via ABC system, EC 3.6.3.35
   ATP [cytosol] + Water [cytosol] + Mn2+ [extracellular space] => ADP [cytosol] + proton [cytosol] + Mn2+ [cytosol] + hydrogenphosphate [cytosol]

83. Nicotinic acid transport by proton symport reversible
   proton [cytosol] + Nicotinate [cytosol] <=> proton [extracellular space] + Nicotinate [extracellular space]

84. Sodium Proton Antiporter (H:Na Is 1:1)
   proton [extracellular space] + Sodium [cytosol] <=> proton [cytosol] + Sodium [extracellular space]
   Genes: 525306.3.peg.1628

85. Transport of Ammonium ion
   Ammonium [extracellular space] <=> Ammonium [cytosol]
   Genes: 525306.3.peg.161 and 525306.3.peg.162

86. NMN transport via NMN glycohydrolase, EC 3.2.2.14
   Water [cytosol] + NMN [extracellular space] => proton [cytosol] + Nicotinamide [cytosol] + alpha-D-Ribose 5-phosphate [cytosol]

87. O2 Transport (Diffusion)
   O2 [extracellular space] <=> O2 [cytosol]

88. Lead (Pb+2) ABC transporter
   ATP [cytosol] + Water [cytosol] + Lead [cytosol] => ADP [cytosol] + proton [cytosol] + Lead [extracellular space] + hydrogenphosphate [cytosol]
   Genes: 525306.3.peg.1629 or 525306.3.peg.227

89. L-phenylalanine reversible transport via proton symport
   proton [extracellular space] + L-phenylalanine [extracellular space] <=> proton [cytosol] + L-phenylalanine [cytosol]

90. phosphate transport via ABC system, EC 3.6.3.27
   ATP [cytosol] + Water [cytosol] + hydrogenphosphate [extracellular space] => ADP [cytosol] + proton [cytosol] + 2 hydrogenphosphate [cytosol]
   Genes: 525306.3.peg.1450 and 525306.3.peg.1451 and 525306.3.peg.1452 and 525306.3.peg.1453 and 525306.3.peg.1454

91. Pantothenate sodium symporter
   Sodium [extracellular space] + (R)-Pantothenate [extracellular space] => Sodium [cytosol] + (R)-Pantothenate [cytosol]

92. L-Proline Reversible Transport via Proton Symport
   proton [extracellular space] + L-proline [extracellular space] <=> proton [cytosol] + L-proline [cytosol]

93. Putrescine-ABC transport, EC 3.6.3.31
   ATP [cytosol] + Water [cytosol] + Putrescine [extracellular space] => ADP [cytosol] + proton [cytosol] + hydrogenphosphate [cytosol] + Putrescine [cytosol]
   Genes: 525306.3.peg.388 and 525306.3.peg.389 and 525306.3.peg.390 and 525306.3.peg.391

94. Transport of Pyridoxal
   Pyridoxal [extracellular space] <=> Pyridoxal [cytosol]

95. riboflavin transport in via proton symport reversible
   proton [extracellular space] + Riboflavin [extracellular space] <=> proton [cytosol] + Riboflavin [cytosol]
   Genes: 525306.3.peg.634

96. salicin transport via PEP:Pyr PTS
   Phosphoenolpyruvate [cytosol] + Salicin [extracellular space] => pyruvate [cytosol] + Salicin 6-phosphate [cytosol]
   Genes: (525306.3.peg.101 and 525306.3.peg.320 and 525306.3.peg.321) or (525306.3.peg.101 and 525306.3.peg.320 and 525306.3.peg.321) or (525306.3.peg.101 and 525306.3.peg.320 and 525306.3.peg.321) or (525306.3.peg.1838 and 525306.3.peg.320 and 525306.3.peg.321) or (525306.3.peg.1838 and 525306.3.peg.320 and 525306.3.peg.321) or (525306.3.peg.1838 and 525306.3.peg.320 and 525306.3.peg.321) or (525306.3.peg.320 and 525306.3.peg.321 and 525306.3.peg.401) or (525306.3.peg.320 and 525306.3.peg.321 and 525306.3.peg.401) or (525306.3.peg.320 and 525306.3.peg.321 and 525306.3.peg.401) or (525306.3.peg.320 and 525306.3.peg.321 and 525306.3.peg.7) or (525306.3.peg.320 and 525306.3.peg.321 and 525306.3.peg.7) or (525306.3.peg.320 and 525306.3.peg.321 and 525306.3.peg.7)

97. D sorbitol transport via PEPPyr PTS
   Phosphoenolpyruvate [cytosol] + D-glucitol [extracellular space] => pyruvate [cytosol] + D-Sorbitol 6-phosphate [cytosol]
   Genes: 525306.3.peg.320 and 525306.3.peg.321 and 525306.3.peg.334

98. L-serine reversible transport via proton symport
   proton [extracellular space] + L-serine [extracellular space] <=> proton [cytosol] + L-serine [cytosol]
   Genes: 525306.3.peg.150 or 525306.3.peg.1653

99. sulfate transport in via proton symport
   proton [extracellular space] + sulfate [extracellular space] <=> proton [cytosol] + sulfate [cytosol]

100. spermidine transport via ABC system, EC 3.6.3.31
   ATP [cytosol] + Water [cytosol] + Spermidine [extracellular space] => ADP [cytosol] + proton [cytosol] + hydrogenphosphate [cytosol] + Spermidine [cytosol]
   Genes: 525306.3.peg.388 and 525306.3.peg.389 and 525306.3.peg.390 and 525306.3.peg.391

101. stachyose transport via ABC system (import)
   ATP [cytosol] + Water [cytosol] + Stachyose [extracellular space] => ADP [cytosol] + proton [cytosol] + hydrogenphosphate [cytosol] + Stachyose [cytosol]

102. succinate transport via proton symport
   proton [extracellular space] + Succinate [extracellular space] <=> proton [cytosol] + Succinate [cytosol]

103. sucrose transport via PEP:Pyr PTS
   Phosphoenolpyruvate [cytosol] + Sucrose [extracellular space] => pyruvate [cytosol] + Sucrose 6-phosphate [cytosol]
   Genes: (525306.3.peg.1489 and 525306.3.peg.320 and 525306.3.peg.321) or (525306.3.peg.1840 and 525306.3.peg.320 and 525306.3.peg.321)

104. thiamine transport via ABC system
   ATP [cytosol] + Water [cytosol] + Thiamin [extracellular space] => ADP [cytosol] + proton [cytosol] + hydrogenphosphate [cytosol] + Thiamin [cytosol]
   Genes: 525306.3.peg.1196 and 525306.3.peg.1197

105. L-threonine reversible transport via proton symport
   proton [extracellular space] + L-threonine [extracellular space] <=> proton [cytosol] + L-threonine [cytosol]

106. trehalose transport via PEP:Pyr PTS, EC 2.7.1.69
   Phosphoenolpyruvate [cytosol] + Trehalose [extracellular space] => pyruvate [cytosol] + alpha,alpha-Trehalose 6-phosphate [cytosol]
   Genes: 525306.3.peg.320 and 525306.3.peg.321 and 525306.3.peg.680

107. L-tryptophan reversible transport via proton symport
   proton [extracellular space] + L-tryptophan [extracellular space] <=> proton [cytosol] + L-tryptophan [cytosol]

108. L-tyrosine reversible transport via proton symport
   proton [extracellular space] + L-tyrosine [extracellular space] <=> proton [cytosol] + L-tyrosine [cytosol]

109. uracil transport in via proton symport
   proton [extracellular space] + uracil [extracellular space] => proton [cytosol] + uracil [cytosol]
   Genes: 525306.3.peg.247

110. Urea Transport via Facilitate Diffusion
   Urea [extracellular space] <=> Urea [cytosol]

111. L-valine reversible transport via proton symport
   proton [extracellular space] + L-valine [extracellular space] <=> proton [cytosol] + L-valine [cytosol]
   Genes: 525306.3.peg.738 or 525306.3.peg.921

112. xanthine transport in via proton symport
   proton [extracellular space] + Xanthine [extracellular space] <=> proton [cytosol] + Xanthine [cytosol]
   Genes: 525306.3.peg.1329

113. Major Facilitator(MFS) TCDB:2.A.1.14.6
   Chloride [extracellular space] <=> Chloride [cytosol]

114. Copper transport via ABC system, EC 3.6.3.4
   ATP [cytosol] + Cu2+ [extracellular space] + Water [cytosol] => ADP [cytosol] + Cu2+ [cytosol] + proton [cytosol] + hydrogenphosphate [cytosol]
   Genes: 525306.3.peg.1629 or 525306.3.peg.227

115. Copper export via ATPase, EC 3.6.3, 3.6.3.4
   ATP [cytosol] + Cu2+ [cytosol] + Water [cytosol] => ADP [cytosol] + Cu2+ [extracellular space] + proton [cytosol] + hydrogenphosphate [cytosol]
   Genes: 525306.3.peg.1629 or 525306.3.peg.227

116. D-ribose transport out via ABC system
   ATP [cytosol] + Water [cytosol] + D-ribose [cytosol] => ADP [cytosol] + proton [cytosol] + hydrogenphosphate [cytosol] + D-ribose [extracellular space]
   Genes: 525306.3.peg.10 and 525306.3.peg.11 and 525306.3.peg.13 and 525306.3.peg.14

117. D-ribose transport via ABC system, EC 3.6.3.17
   ATP [cytosol] + Water [cytosol] + D-ribose [extracellular space] => ADP [cytosol] + proton [cytosol] + hydrogenphosphate [cytosol] + D-ribose [cytosol]
   Genes: 525306.3.peg.10 and 525306.3.peg.11 and 525306.3.peg.13 and 525306.3.peg.14

Subsystem: Transport, extracellular